Transport, Outer Membrane Porin in an organism or community that the file does not name
Subsystem of lane122s000601_bin.2.o (franciscozorrilla/soil_auxo), a genome-scale metabolic model of an organism or community that the file does not name. It holds 70 reactions and 2 genes.
The model file names no subsystems; reactions are grouped by the subsystem or pathway that their identifiers have in BiGG, VMH, KEGG or MetaCyc, so a group may be only a fragment of its pathway.

- 4-Hydroxy-benzyl alcohol [extracellular space] <-> 4-Hydroxy-benzyl alcohol [periplasm]. 4-hydroxy-benzyl alcohol transport via diffusion (extracellular to periplasm), encoded by k141_293446_flag_1_multi_4_0000_len_4476_2.
- 5-Dehydro-D-gluconate [extracellular space] <-> 5-Dehydro-D-gluconate [periplasm]. 5-Dehydro-D-gluconate transport via diffusion (extracellular to periplasm), no gene assigned.
- Acetate [extracellular space] <-> Acetate [periplasm]. Acetate transport via diffusion (extracellular to periplasm), encoded by k141_293446_flag_1_multi_4_0000_len_4476_2.
- Agmatine [extracellular space] <-> Agmatine [periplasm]. Agmatine transport via diffusion (extracellular to periplasm), no gene assigned.
- L-Alanine [extracellular space] <-> L-Alanine [periplasm]. L-alanine transport via diffusion (extracellular to periplasm), no gene assigned.
- L-Arginine [extracellular space] <-> L-Arginine [periplasm]. L-arginine transport via diffusion (extracellular to periplasm), no gene assigned.
- L-Asparagine [extracellular space] <-> L-Asparagine [periplasm]. L-asparagine transport via diffusion (extracellular to periplasm), no gene assigned.
- Butyrate (n-C4:0) [extracellular space] <-> Butyrate (n-C4:0) [periplasm]. Butyrate transport via diffusion (extracellular to periplasm), encoded by k141_293446_flag_1_multi_4_0000_len_4476_2.
- Calcium [extracellular space] <-> Calcium [periplasm]. Calcium (Ca+2) transport via diffusion (extracellular to periplasm) (EC 3.6.3.8), encoded by k141_293446_flag_1_multi_4_0000_len_4476_2.
- Cadmium [extracellular space] <-> Cadmium [periplasm]. Cadmium (Cd+2) transport via diffusion (extracellular to periplasm), encoded by k141_293446_flag_1_multi_4_0000_len_4476_2.
- Chloride [extracellular space] <-> Chloride [periplasm]. Chloride (Cl-1) transport via diffusion (extracellular to periplasm), encoded by k141_293446_flag_1_multi_4_0000_len_4476_2.
- Chloramphenicol [extracellular space] <-> Chloramphenicol [periplasm]. Chloramphenicol transport via diffusion (extracellular to periplasm), no gene assigned.
- CO2 [extracellular space] <-> CO2 [periplasm]. CO2 transport via diffusion (extracellular to periplasm), encoded by k141_293446_flag_1_multi_4_0000_len_4476_2 (can also be spontaneous).
- Co2+ [extracellular space] <-> Co2+ [periplasm]. Cobalt (Co+2) transport via diffusion (extracellular to periplasm), encoded by k141_293446_flag_1_multi_4_0000_len_4476_2.
- Copper [extracellular space] <-> Copper [periplasm]. Copper (Cu+2) transport via diffusion (extracellular to periplasm), encoded by k141_293446_flag_1_multi_4_0000_len_4476_2.
- D-Alanine [extracellular space] <-> D-Alanine [periplasm]. D-Alanine transport via diffusion (extracellular to periplasm), no gene assigned.
- Decanoate (n-C10:0) [extracellular space] <-> Decanoate (n-C10:0) [periplasm]. Decanoate transport via diffusion (extracellular to periplasm), no gene assigned.
- Doxorubicin [extracellular space] <-> Doxorubicin [periplasm]. Doxorubicin transport via diffusion (extracellular to periplasm), no gene assigned.
- Ethanol [extracellular space] <-> Ethanol [periplasm]. Ethanol transport via diffusion (extracellular to periplasm), encoded by k141_293446_flag_1_multi_4_0000_len_4476_2.
- Fe2+ [extracellular space] <-> Fe2+ [periplasm]. Iron (II) transport via diffusion (extracellular to periplasm), encoded by k141_293446_flag_1_multi_4_0000_len_4476_2.
- Formate [extracellular space] <-> Formate [periplasm]. Formate transport via diffusion (extracellular to periplasm), encoded by k141_293446_flag_1_multi_4_0000_len_4476_2.
- Fusidic acid [extracellular space] <-> Fusidic acid [periplasm]. Fusidic acid transport via diffusion (extracellular to periplasm), no gene assigned.
- D-Glucose 1-phosphate [extracellular space] <-> D-Glucose 1-phosphate [periplasm]. D-glucose 1-phosphate transport via diffusion, no gene assigned.
- Sn-Glycero-3-phosphoethanolamine [extracellular space] <-> Sn-Glycero-3-phosphoethanolamine [periplasm]. Glycero-3-phosphoethanolamine transport via diffusion (extracellular to periplasm), no gene assigned.
- Alpha-D-Galactose 1-phosphate [extracellular space] <-> Alpha-D-Galactose 1-phosphate [periplasm]. D-galactose 1-phosphate transport via diffusion (extracellular to periplasm), no gene assigned.
- L-Galactonate [extracellular space] <-> L-Galactonate [periplasm]. L-galactonate transport via diffusion (extracellular to periplasm), no gene assigned.
- D-Galacturonate [extracellular space] <-> D-Galacturonate [periplasm]. D-galacturonate transport via diffusion (extracellular to periplasm), encoded by k141_293446_flag_1_multi_4_0000_len_4476_2.
- D-Galactose [extracellular space] <-> D-Galactose [periplasm]. D-galactose transport via diffusion (extracellular to periplasm), no gene assigned.
- D-Glucuronate [extracellular space] <-> D-Glucuronate [periplasm]. D-glucuronat transport via diffusion (extracellular to periplasm), encoded by k141_293446_flag_1_multi_4_0000_len_4476_2.
- L-Glutamine [extracellular space] <-> L-Glutamine [periplasm]. L-glutamine transport via diffusion (extracellular to periplasm), no gene assigned.
- Glycerol [extracellular space] <-> Glycerol [periplasm]. Glycerol transport via diffusion (extracellular to periplasm), encoded by k141_293446_flag_1_multi_4_0000_len_4476_2.
- Glycine [extracellular space] <-> Glycine [periplasm]. Glycine transport via diffusion (extracellular to periplasm), no gene assigned.
- Reduced glutathione [extracellular space] <-> Reduced glutathione [periplasm]. Glutathione transport via diffusion (extracellular to periplasm), no gene assigned.
- H2O [extracellular space] <-> H2O [periplasm]. H2O transport via diffusion (extracellular to periplasm), encoded by k141_11753_flag_1_multi_4_8335_len_2736_1 or k141_293446_flag_1_multi_4_0000_len_4476_2 (can also be spontaneous).
- Hydrogen [extracellular space] <-> Hydrogen [periplasm]. Hydrogen transport via diffusion (extracellular to periplasm), encoded by k141_293446_flag_1_multi_4_0000_len_4476_2.
- Hexanoate (n-C6:0) [extracellular space] <-> Hexanoate (n-C6:0) [periplasm]. Hexanoate transport via diffusion (extracellular to periplasm), no gene assigned.
- Hypoxanthine [extracellular space] <-> Hypoxanthine [periplasm]. Hypoxanthine transport via diffusion (extracellular to periplasm), encoded by k141_293446_flag_1_multi_4_0000_len_4476_2.
- H+ [extracellular space] <-> H+ [periplasm]. Proton transport via diffusion (extracellular to periplasm), encoded by k141_293446_flag_1_multi_4_0000_len_4476_2.
- L-Idonate [extracellular space] <-> L-Idonate [periplasm]. L-idonate transport via diffusion (extracellular to periplasm), no gene assigned.
- L-Isoleucine [extracellular space] <-> L-Isoleucine [periplasm]. L-isoleucine transport via diffusion (extracellular to periplasm), encoded by k141_293446_flag_1_multi_4_0000_len_4476_2.
- Indole [extracellular space] <-> Indole [periplasm]. Indole transport via diffusion (extracellular to periplasm), no gene assigned.
- Myo-Inositol [extracellular space] <-> Myo-Inositol [periplasm]. Inositol transport via diffusion (extracellular to periplasm), no gene assigned.
- Potassium [extracellular space] <-> Potassium [periplasm]. Potassium transport via diffusion (extracellular to periplasm), encoded by k141_293446_flag_1_multi_4_0000_len_4476_2.
- Lactose [extracellular space] <-> Lactose [periplasm]. Lactose transport via diffusion (extracellular to periplasm), no gene assigned.
- L-Leucine [extracellular space] <-> L-Leucine [periplasm]. L-leucine transport via diffusion (extracellular to periplasm), encoded by k141_293446_flag_1_multi_4_0000_len_4476_2.
- Methanol [extracellular space] <-> Methanol [periplasm]. Methanol transport via diffusion (extracellular to periplasm), encoded by k141_293446_flag_1_multi_4_0000_len_4476_2 (can also be spontaneous).
- L-Methionine [extracellular space] <-> L-Methionine [periplasm]. L-methionine transport via diffusion (extracellular to periplasm), no gene assigned.
- Magnesium [extracellular space] <-> Magnesium [periplasm]. Magnesium (Mg+2) transport via diffusion (extracellular to periplasm), encoded by k141_293446_flag_1_multi_4_0000_len_4476_2.
- Manganese [extracellular space] <-> Manganese [periplasm]. Manganese (Mn+2) transport via diffusion (extracellular to periplasm), encoded by k141_293446_flag_1_multi_4_0000_len_4476_2.
- Molybdate [extracellular space] <-> Molybdate [periplasm]. Molybdate transport via diffusion (extracellular to periplasm), encoded by k141_293446_flag_1_multi_4_0000_len_4476_2.
- Methanesulfonate [extracellular space] <-> Methanesulfonate [periplasm]. Methanesulfonate transport via diffusion (extracellular to periplasm), encoded by k141_293446_flag_1_multi_4_0000_len_4476_2.
- Sodium [extracellular space] <-> Sodium [periplasm]. Sodium transport via diffusion (extracellular to periplasm), encoded by k141_293446_flag_1_multi_4_0000_len_4476_2.
- Ammonium [extracellular space] <-> Ammonium [periplasm]. Ammonia transport via diffusion (extracellular to periplasm), encoded by k141_293446_flag_1_multi_4_0000_len_4476_2 (can also be spontaneous).
- Nickel [extracellular space] <-> Nickel [periplasm]. Nickel transport via diffusion (extracellular to periplasm), encoded by k141_293446_flag_1_multi_4_0000_len_4476_2.
- NMN [extracellular space] <-> NMN [periplasm]. NMN transport via diffusion (extracellular to periplasm), no gene assigned.
- Nitrite [extracellular space] <-> Nitrite [periplasm]. Nitrite transport via diffusion (extracellular to periplasm), encoded by k141_293446_flag_1_multi_4_0000_len_4476_2.
- Nitrate [extracellular space] <-> Nitrate [periplasm]. Nitrate transport via diffusion (extracellular to periplasm), encoded by k141_293446_flag_1_multi_4_0000_len_4476_2.
- O2 [extracellular space] <-> O2 [periplasm]. Oxygen transport via diffusion (extracellular to periplasm), spontaneous (no gene).
- Octanoate (n-C8:0) [extracellular space] <-> Octanoate (n-C8:0) [periplasm]. Octanoate transport via diffusion (extracellular to periplasm), no gene assigned.
- Phosphate [extracellular space] <-> Phosphate [periplasm]. Phosphate transport via diffusion (extracellular to periplasm), encoded by k141_293446_flag_1_multi_4_0000_len_4476_2.
- Propionate (n-C3:0) [extracellular space] <-> Propionate (n-C3:0) [periplasm]. Propionate transport via diffusion, encoded by k141_293446_flag_1_multi_4_0000_len_4476_2.
- Pyridoxal [extracellular space] <-> Pyridoxal [periplasm]. Pyridoxal transport via diffusion (extracellular), no gene assigned.
- Pyruvate [extracellular space] <-> Pyruvate [periplasm]. Pyruvate transport via diffusion (extracellular to periplasm), encoded by k141_293446_flag_1_multi_4_0000_len_4476_2.
- Sulfite [extracellular space] <-> Sulfite [periplasm]. Sulfite transport via diffusion (extracellular to periplasm), encoded by k141_293446_flag_1_multi_4_0000_len_4476_2.
- Sulfate [extracellular space] <-> Sulfate [periplasm]. Sulfate transport via diffusion (extracellular to periplasm), encoded by k141_293446_flag_1_multi_4_0000_len_4476_2.
- Thiosulfate [extracellular space] <-> Thiosulfate [periplasm]. Thiosulfate transport via diffusion (extracellular to periplasm), encoded by k141_293446_flag_1_multi_4_0000_len_4476_2.
- Tetracycline [extracellular space] <-> Tetracycline [periplasm]. Tetracycline transport via diffusion (extracellular to periplasm), no gene assigned.
- L-Valine [extracellular space] <-> L-Valine [periplasm]. L-valine transport via diffusion (extracellular to periplasm), encoded by k141_293446_flag_1_multi_4_0000_len_4476_2.
- D-Xylose [extracellular space] <-> D-Xylose [periplasm]. D-xylose transport via diffusion (extracellular to periplasm), no gene assigned.
- Zinc [extracellular space] <-> Zinc [periplasm]. Zinc (Zn+2) transport via diffusion (extracellular to periplasm), encoded by k141_293446_flag_1_multi_4_0000_len_4476_2.

Genes: k141_293446_flag_1_multi_4_0000_len_4476_2, k141_11753_flag_1_multi_4_8335_len_2736_1